Path2Models BMID000000141035: Carbon fixation pathways in prokaryotes
Organism: Helicobacter pylori ELS37
15 reactions and 25 genes.
The model assigns no subsystems; reactions are grouped by the KEGG pathway of their KEGG reaction, so a group may be only a fragment of its pathway. Arrows are two-way because the pipeline did not curate directions.

1. 2-oxoglutarate:ferredoxin oxidoreductase (decarboxylating), EC 1.2.7.3
   2 H(+) + CO(2) + 2 reduced ferredoxin + succinyl-CoA(5-) ⇌ CoA + 2 oxidized ferredoxin + 2-oxoglutarate  (intracellular)
   Genes: HPELS_03610 or HPELS_03615 or HPELS_03620 or HPELS_03625
   KEGG R01197

2. Isocitrate:NADP+ oxidoreductase (decarboxylating), EC 1.1.1.42
   CO(2) + 2-oxoglutarate + NADPH ⇌ NADP(+) + isocitrate(3-)  (intracellular)
   Genes: HPELS_00125
   KEGG R00267

3. isocitrate hydro-lyase (cis-aconitate-forming), EC 4.2.1.3
   H2O + cis-aconitate(3-) ⇌ isocitrate(3-)  (intracellular)
   Genes: HPELS_02615
   KEGG R01900

4. 5,10-methylenetetrahydrofolate:NADP+ oxidoreductase, EC 1.5.1.5
   (6R)-5,10-methylenetetrahydrofolate + NADP(+) ⇌ (6R)-5,10-methenyltetrahydrofolate + NADPH  (intracellular)
   Genes: HPELS_03685
   KEGG R01220

5. 5,10-Methenyltetrahydrofolate 5-hydrolase (decyclizing), EC 3.5.4.9, 6.3.4.3
   H2O + (6R)-5,10-methenyltetrahydrofolate ⇌ H(+) + 10-formyltetrahydrofolate(2-)  (intracellular)
   Genes: HPELS_03685
   KEGG R01655

6. pyruvate:ferredoxin 2-oxidoreductase (CoA-acetylating), EC 1.2.7.-, 1.2.7.1
   H(+) + CO(2) + reduced ferredoxin + acetyl-CoA(4-) ⇌ CoA + oxidized ferredoxin + pyruvate  (intracellular)
   Genes: HPELS_01115 or HPELS_01120 or HPELS_01125 or HPELS_01130
   KEGG R01196

7. ATP:pyruvate,water phosphotransferase, EC 2.7.9.2
   H2O + pyruvate + ATP ⇌ 2 H(+) + AMP + phosphoenolpyruvate + phosphate  (intracellular)
   Genes: HPELS_00625
   KEGG R00199

8. citrate hydro-lyase (cis-aconitate-forming), EC 4.2.1.3, 4.2.1.4
   H2O + cis-aconitate(3-) ⇌ citrate  (intracellular)
   Genes: HPELS_02615
   KEGG R01325

9. acetyl-CoA:oxaloacetate C-acetyltransferase [(pro-S)-carboxymethyl-forming, ADP-phosphorylating], EC 2.3.3.8, 4.1.3.6
   CoA + citrate + ATP ⇌ acetyl-CoA(4-) + oxaloacetate + ADP + phosphate  (intracellular)
   Genes: HPELS_00120
   KEGG R00352

10. Acetate:CoA ligase (AMP-forming), EC 6.2.1.1
   diphosphate(3-) + AMP + acetyl-CoA(4-) ⇌ CoA + acetate + ATP  (intracellular)
   Genes: HPELS_04740
   KEGG R00235

11. ATP:acetate phosphotransferase, EC 2.7.2.1, 2.7.2.15
   acetyl phosphate(2-) + ADP ⇌ acetate + ATP  (intracellular)
   Genes: HPELS_02000 or HPELS_02005
   KEGG R00315

12. Acetyl-CoA:acetyl-CoA C-acetyltransferase, EC 2.3.1.16, 2.3.1.9
   CoA + acetoacetyl-CoA(4-) ⇌ 2 acetyl-CoA(4-)  (intracellular)
   Genes: HPELS_03040
   KEGG R00238

13. Acetyl-CoA:carbon-dioxide ligase (ADP-forming), EC 6.4.1.2
   H(+) + malonyl-CoA(5-) + ADP + phosphate ⇌ acetyl-CoA(4-) + ATP + bicarbonate  (intracellular)
   Genes: HPELS_01270 or HPELS_01275 or HPELS_01750 or HPELS_03785
   KEGG R00742

14. Succinate:(acceptor) oxidoreductase, EC 1.3.5.1, 1.3.99.1
   H(+) + succinate(2-) + FAD ⇌ H(+) + FADH2 + fumarate(2-)  (intracellular)
   Genes: HPELS_05820 or HPELS_05825 or HPELS_05830
   KEGG R00408

15. (S)-malate hydro-lyase (fumarate-forming), EC 4.2.1.2
   H2O + fumarate(2-) ⇌ (S)-malate  (intracellular)
   Genes: HPELS_06885
   KEGG R01082